AGORA2 Salmonella enterica subsp enterica serovar Agona str 72 A 52: Xenobiotics metabolism
Organism: Salmonella enterica subsp enterica serovar Agona str 72 A 52
45 reactions and 41 genes.

- Aldophosphamide + proton + Nicotinamide adenine dinucleotide - reduced ⇌ Alcophosphamide + Nicotinamide adenine dinucleotide in the cytosol. alcophosphamide:NAD+ oxidoreductase, encoded by SA72_RS14730 or SA72_RS16850 or WP_000152567.1 or SA72_RS13810 or WP_000864936.1.
- Water + Nicotinamide adenine dinucleotide + o-Formylbenzoic acid ⇌ 2 proton + Nicotinamide adenine dinucleotide - reduced + Phthalate in the cytosol. 2-carboxybenzaldehyde dehydrogenase, encoded by WP_000799940.1 or WP_001289141.1 or SA72_RS11225.
- 2-Hydroxy-6-oxo-6-(2-carboxyphenyl)-hexa-2,4-dienoate + Water ⇌ proton + 2-Oxopent-4-enoate + Phthalate in the cytosol. 2-Hydroxy-6-oxo-6-(2-carboxyphenyl)-hexa-2,4-dienoate hydrolase, encoded by SA72_RS13255 or WP_001098923.1.
- 2-Hydroxy-6-oxo-(2-aminophenyl)-hexa-2,4-dienoate + Water ⇌ anthranilate + proton + 2-Oxopent-4-enoate in the cytosol. 2-Hydroxy-6-oxo-(2-aminophenyl)-hexa-2,4-dienoate benzoylhydrolase, encoded by WP_001098923.1 or SA72_RS13255.
- 2-Hydroxy-6-oxo-octa-2,4-dienoate + Water ⇌ proton + 2-Oxopent-4-enoate + Propionate in the cytosol. 2-Hydroxy-6-oxo-octa-2,4-dienoate acylhydrolase, encoded by SA72_RS13255 or WP_001098923.1.
- Cyclohexylamine + Water + O2 → Cyclohexanone + Hydrogen peroxide + Ammonium in the cytosol. Cyclohexylamine:oxygen oxidoreductase (deaminating), encoded by WP_000989185.1 or SA72_RS16010.
- 6-Oxohexanoate + proton ⇌ Cyclohexan-1,2-dione + Water in the cytosol. cyclohexane-1,2-dione acylhydrolase (decyclizing), encoded by SA72_RS25470.
- Cyanohydrin ⇌ hydrogen cyanide + Ketone in the cytosol. Cyanohydrin benzaldehyde-lyase, encoded by WP_001186148.1.
- cis-2-Chlorodienelactone ⇌ trans-2-Chlorodienelactone in the cytosol. cis-2-Chloro-4-carboxymethylenebut-2-en-1,4-olide cis-trans-isomerase, encoded by SA72_RS25475.
- cis-3-Chloro-2-propene-1-ol + Nicotinamide adenine dinucleotide ⇌ cis-3-Chloroallyl aldehyde + proton + Nicotinamide adenine dinucleotide - reduced in the cytosol. cis-3-Chloro-2-propene-1-ol:NAD+ oxidoreductase, encoded by SA72_RS16850 or WP_000152567.1 or WP_000864936.1 or SA72_RS13810 or SA72_RS14730.
- Cephalosporin C + Water ⇌ Acetate + Deacetylcephalosporin C + proton in the cytosol. Cephalosporin-C acetylhdrolase, encoded by WP_000213959.1.
- 2,2-Dialkylglycine + 2 proton + Pyruvate ⇌ L-alanine + Carbon dioxide + Dialkyl ketone in the cytosol. 2,2-Dialkylglycine carboxylyase(amino-transferring), encoded by WP_000780210.1.
- 3,4-Dichloroaniline + Malonyl-CoA ⇌ N-(3,4-Dichlorophenyl)-malonamate + Coenzyme A in the cytosol. Malonyl-CoA:3,4-dichloroaniline N-malonyltransferase, encoded by WP_000200329.1 or SA72_RS14650.
- Dichloromethane + Water ⇌ 2 Hydrochloric Acid + formaldehyde in the cytosol. Dichloromethane chloride-lyase (chloride-hydrolysing), encoded by WP_000281716.1 or SA72_RS12095 or SA72_RS22475.
- formaldehyde + Mycothiol + Nicotinamide adenine dinucleotide ⇌ proton + Nicotinamide adenine dinucleotide - reduced + S-Formylmycothiol in the cytosol. formaldehyde:NAD+ oxidoreductase (mycothiol-formylating), encoded by WP_001289141.1 or WP_000799940.1 or SA72_RS11225.
- 5,6-Dihydro-5-fluorouracil + Water ⇌ alpha-Fluoro-beta-ureidopropionic acid + proton in the cytosol. 5,6-dihydro-5-fluorouracil amidohydrolase, encoded by SA72_RS15465.
- 5-Deoxy-5-fluorocytidine + Water + proton ⇌ 5-Deoxy-5-fluorouridine + Ammonium in the cytosol. 5-deoxy-5-fluorocytidine aminohydrolase, encoded by SA72_RS19205.
- Water + N-Formimino-L-aspartate ⇌ N-Formyl-L-aspartate + Ammonium in the cytosol. N-Formimino-L-aspartate iminohydrolase, encoded by SA72_RS19280.
- 5-Fluorodeoxyuridine + ATP ⇌ 5-Fluorodeoxyuridine monophosphate + ADP in the cytosol. ATP:5-fluorodeoxyuridine 5-phosphotransferase, encoded by WP_001173659.1.
- Fluoroacetaldehyde + L-threonine ⇌ 4-Fluoro-L-threonine + Acetaldehyde in the cytosol. fluoroacetaldehyde:L-threonine aldehydetransferase, encoded by WP_000588965.1.
- 5-Fluorouridine + ATP ⇌ 5-Fluorouridine monophosphate + ADP in the cytosol. ATP:5-fluorouridine 5-phosphotransferase, encoded by WP_010835173.1 or SA72_RS08095.
- 5-Fluorouracil + proton + 5-Phospho-alpha-D-ribose 1-diphosphate ⇌ 5-Fluorouridine monophosphate + Diphosphate in the cytosol. 5-fluorouridine monophosphate:diphosphate phospho-alpha-D-ribosyl-transferase, encoded by SA72_RS17800 or WP_000334205.1.
- ATP + Guanidinoethyl methyl phosphate ⇌ ADP + proton + N-Phosphoguanidinoethyl methyl phosphate in the cytosol. ATP:guanidinoethyyl-methyl-phosphate phosphotransferase, encoded by WP_000529555.1 or SA72_RS15590.
- Chloral Hydrate + proton + Nicotinamide adenine dinucleotide - reduced → Trichloroethanol + Water + Nicotinamide adenine dinucleotide in the cytosol. Trichloroethanol:NAD+ Oxidoreductase (EC 1.1.1.1), encoded by WP_000864936.1 or SA72_RS13810 or WP_000152567.1 or SA72_RS16850 or SA72_RS14730.
- 2-Hydroxy-4-hydroxymethyl-benzaldehyde + Water + Nicotinamide adenine dinucleotide ⇌ 4-Hydroxymethylsalicylate + 2 proton + Nicotinamide adenine dinucleotide - reduced in the cytosol. 4-Hydroxymethylsalicylaldehyde: NAD+ Oxidoreductase, encoded by WP_000799940.1 or WP_001289141.1 or SA72_RS11225.
- 1-Hydroxy-2-naphthaldehyde + Water + Nicotinamide adenine dinucleotide ⇌ 1-Hydroxy-2-naphthoate + 2 proton + Nicotinamide adenine dinucleotide - reduced in the cytosol. 1-Hydroxy-2-naphthaldehyde: NAD+ Oxidoreductase, encoded by SA72_RS11225 or WP_000799940.1 or WP_001289141.1.
- 6-Oxo-2-hydroxycyclohexane-1-carboxyl-CoA + Water ⇌ 3-Hydroxypimelyl-CoA + proton in the cytosol. 2-hydroxy-6-oxocyclohexane-1-carbonyl-CoA hydrolase (decyclizing), encoded by WP_000425488.1 or SA72_RS25385.
- 6-Ketoxycyclohex-1-ene-1-carboxyl-CoA + 2 Water ⇌ 3-Hydroxypimelyl-CoA + proton in the cytosol. 6-oxocyclohex-1-ene-1-carbonyl-CoA hydrolase (decyclizing), encoded by SA72_RS13255 or WP_001098923.1.
- 4-Hydroxy-5-phenyltetrahydro-1,3-oxazin-2-one + Nicotinamide adenine dinucleotide ⇌ 5-Phenyl-1,3-oxazinane-2,4-dione + proton + Nicotinamide adenine dinucleotide - reduced in the cytosol. 4-hydroxy-5-phenyltetrahydro-1,3-oxazin-2-one:NAD+ oxidoreductase, encoded by WP_000152567.1 or SA72_RS13810 or WP_000864936.1 or SA72_RS16850 or SA72_RS14730.
- 3-Isopropylbut-3-enoyl-CoA + Water ⇌ 3-Isopropylbut-3-enoic acid + Coenzyme A + 2 proton in the cytosol. 3-Isopropylbut-3-enoyl-CoA thioesterase, encoded by SA72_RS25385 or WP_000425488.1.
- 4-Isopropenyl-2-ketocyclohexane-1-carboxyl-CoA + Water ⇌ 3-Isopropenylpimelyl-CoA + proton in the cytosol. 4-Isopropenyl-2-oxy-cyclohexanecarboxyl-CoA Hydrolase, encoded by SA72_RS13255 or WP_001098923.1.
- 2-Oxocyclohexane-1-carbonyl-CoA + Water ⇌ 2 proton + Pimeloyl-CoA in the cytosol. 2-Ketocyclohexane-1-carboxyl-CoA Hydrolase, encoded by WP_000425488.1 or SA72_RS25385.
- ATP + Deoxy-5-methylcytidylate ⇌ 5-Methyldeoxycytidine diphosphate + ADP in the cytosol. ATP:5-methyldeoxycytidine-5-phosphate phosphotransferase, encoded by WP_000224567.1.
- Water + 2-Hydroxy-3-methylbenzaldehyde + Nicotinamide adenine dinucleotide ⇌ 3-Methylsalicylate + 2 proton + Nicotinamide adenine dinucleotide - reduced in the cytosol. 3-Methylsalicylaldehyde: NAD+ Oxidoreductase, encoded by SA72_RS11225 or WP_001289141.1 or WP_000799940.1.
- 1-Naphthaldehyde + Water + Nicotinamide adenine dinucleotide ⇌ alpha-Naphthoic acid + 2 proton + Nicotinamide adenine dinucleotide - reduced in the cytosol. 1-Naphthaldehyde: NAD+ Oxidoreductase, encoded by WP_001289141.1 or WP_000799940.1 or SA72_RS11225.
- 2-Naphthaldehyde + Water + Nicotinamide adenine dinucleotide ⇌ beta-Naphthoic acid + 2 proton + Nicotinamide adenine dinucleotide - reduced in the cytosol. 2-Naphthaldehyde: NAD+ Oxidoreductase, encoded by WP_001289141.1 or WP_000799940.1 or SA72_RS11225.
- 6-Oxo-2-hydroxy-7-(4-chlorophenyl)-3,8,8-trichloroocta-2E,4E,7E- trienoate + Water ⇌ 2-(4-Chlorophenyl)-3,3-dichloropropenoate + proton + 2-Hydroxy-3-chloropenta-2,4-dienoate in the cytosol. 6-Oxo-2-hydroxy-7-(4-chlorophenyl)-3,8,8-trichloroocta-2E,4E,7E-trienoate hydrolase, encoded by SA72_RS13255 or WP_001098923.1.
- Water + Penicillin ⇌ proton + Penicilloic acid in the cytosol. Penicillin hydrolase, encoded by SA72_RS15465.
- Water + Penicillin G → Benzylpenicilloic acid + proton in the cytosol. Penicillin G Hydrolase, encoded by SA72_RS15465.
- Water + Paraoxon ⇌ 4-nitrophenolate + Diethylphosphoric acid + proton in the cytosol. Paraoxon Hydrolase, encoded by SA72_RS19740 or WP_001079739.1.
- Water + Parathion ⇌ 4-nitrophenolate + Diethylthiophosphoric acid + proton in the cytosol. Parathion Hydrolase, encoded by WP_001079739.1 or SA72_RS19740.
- 2-Phenyl-1,3-propanediol monocarbamate + Nicotinamide adenine dinucleotide ⇌ 3-Carbamoyl-2-phenylpropionaldehyde + proton + Nicotinamide adenine dinucleotide - reduced in the cytosol. 2-phenyl-1,3-propanediol monocarbamate:NAD+ oxidoreductase, encoded by SA72_RS14730 or SA72_RS16850 or WP_000152567.1 or WP_000864936.1 or SA72_RS13810.
- Nicotinamide adenine dinucleotide + trans-3-Chloro-2-propene-1-ol ⇌ proton + Nicotinamide adenine dinucleotide - reduced + trans-3-Chloroallyl aldehyde in the cytosol. trans-3-Chloro-2-propene-1-ol:NAD+ oxidoreductase, encoded by SA72_RS16850 or WP_000152567.1 or SA72_RS13810 or WP_000864936.1 or SA72_RS14730.
- 6-Thioinosine 5-monophosphate + Water + Nicotinamide adenine dinucleotide ⇌ 6-Thioxanthine 5-monophosphate + proton + Nicotinamide adenine dinucleotide - reduced in the cytosol. 6-thioinosine 5-monophosphate:NAD+ oxidoreductase, encoded by WP_000944174.1.
- ATP + Viomycin ⇌ ADP + proton + O-Phosphoviomycin in the cytosol. ATP:viomycin O-phosphotransferase, encoded by WP_000002900.1 or SA72_RS10300.

Genes: SA72_RS14730, SA72_RS16850, WP_000152567.1, SA72_RS13810, WP_000864936.1, WP_000799940.1, WP_001289141.1, SA72_RS11225, WP_000989185.1, SA72_RS16010, SA72_RS25470, WP_001186148.1, SA72_RS25475, WP_000213959.1, WP_000780210.1, WP_000200329.1, SA72_RS14650, WP_000281716.1, SA72_RS12095, SA72_RS22475, SA72_RS15465, SA72_RS19205, SA72_RS19280, WP_001173659.1, WP_000588965.1, WP_010835173.1, SA72_RS08095, SA72_RS17800, WP_000334205.1, WP_000529555.1, SA72_RS15590, WP_001098923.1, SA72_RS13255, WP_000425488.1, SA72_RS25385, WP_000224567.1, SA72_RS19740, WP_001079739.1, WP_000944174.1, WP_000002900.1, SA72_RS10300